SRR9220275.asm1 (Gibbons-Lab/2021_microbiome_course_data): Alternate Carbon and Nitrogen source, Amines and Polyamines Metabolism
Organism: an organism or community that the file does not name
4 reactions and 2 genes.
The model file names no subsystems; reactions are grouped by the subsystem or pathway that their identifiers have in BiGG, VMH, KEGG or MetaCyc, so a group may be only a fragment of its pathway.

- Betaine aldehyde + H2O + NADP+ -> Glycine betaine + 2 H+ + NADPH in the cytosol. Betaine-aldehyde dehydrogenase (EC 1.2.1.8), encoded by k141_66_4. Rhea 30067, 30068; KEGG R02566; MetaNetX MNXR96238.
- Choline sulfate + H2O -> Choline + H+ + Sulfate in the cytosol. CHOLINE-SULFATASE-RXN (EC 3.1.6.6), no gene assigned. Rhea 20820, 20821; KEGG R01028; MetaNetX MNXR96704.
- Gamma-glutamyl-gamma-butyraldehyde + H2O + NAD+ <-> Gamma-glutamyl-gamma aminobutyric acid + 2 H+ + NADH in the cytosol. Gamma glutamyl gamma aminobutyric acid dehydrogenase, no gene assigned.
- Putrescine + Pyruvate -> 4-Aminobutanal + L-Alanine in the cytosol. Putrescine Transaminase  pyruvate, encoded by k141_24_136.